Tryptophan metabolism - Legionella pneumophila subsp. pneumophila Philadelphia 1 (serogroup 1)
KEGG pathway lpn00380
Organism: Legionella pneumophila subsp. pneumophila Philadelphia 1 (serogroup 1) (Prokaryotes > Bacteria > other Gammaproteobacteria > Legionella)
Derived from the reference map by orthology, which does not show that the pathway is active here.
Class: Metabolism > Amino acid metabolism

## Reactions
  L-Kynurenine => 3-Hydroxy-L-kynurenine. L-Kynurenine + Oxygen + NADPH + H+ <=> 3-Hydroxy-L-kynurenine + NADP+ + H2O (R01960, EC 1.14.13.9). Catalysed by kynurenine 3-monooxygenase: lpg0892.
  3-Hydroxyanthranilate => Cinnavalininate. 2 3-Hydroxyanthranilate + 4 Oxygen <=> Cinnavalininate + 2 Superoxide + 2 Hydrogen peroxide + 2 H+ (R02670, EC 1.11.1.21). Catalysed by catalase-peroxidase: lpg0194, lpg2389.
  (Indol-3-yl)acetamide => Indole-3-acetate. (Indol-3-yl)acetamide + H2O <=> Indole-3-acetate + Ammonia (R03096, EC 3.5.1.4). Catalysed by amidase: amiC (lpg2852), lpg2355.
  2-Oxoadipate => Glutaryl-CoA. 2-Oxoadipate + CoA + NAD+ <=> Glutaryl-CoA + CO2 + NADH + H+ (R01933, EC 1.2.1.-). Catalysed by dihydrolipoyl dehydrogenase: lpdA (lpg1502); 2-oxoglutarate dehydrogenase E2 component (dihydrolipoamide succinyltransferase): sucB (lpg0533).
  Glutaryl-CoA => Crotonoyl-CoA. Glutaryl-CoA + Electron-transferring flavoprotein <=> Crotonoyl-CoA + Reduced electron-transferring flavoprotein + CO2 (R02488, EC 1.3.8.6). Catalysed by glutaryl-CoA dehydrogenase: gcdH (lpg2580).
  Crotonoyl-CoA => (S)-3-Hydroxybutanoyl-CoA. (S)-3-Hydroxybutanoyl-CoA <=> Crotonoyl-CoA + H2O (R03026, EC 4.2.1.17). Catalysed by 3-hydroxyacyl-CoA dehydrogenase / enoyl-CoA hydratase / 3-hydroxybutyryl-CoA epimerase: yfcX (lpg1596).
  (S)-3-Hydroxybutanoyl-CoA => Acetoacetyl-CoA. (S)-3-Hydroxybutanoyl-CoA + NAD+ <=> Acetoacetyl-CoA + NADH + H+ (R01975, EC 1.1.1.35). Catalysed by 3-hydroxyacyl-CoA dehydrogenase / enoyl-CoA hydratase / 3-hydroxybutyryl-CoA epimerase: yfcX.
  Acetoacetyl-CoA => Acetyl-CoA. 2 Acetyl-CoA <=> CoA + Acetoacetyl-CoA (R00238, EC 2.3.1.9). Catalysed by acetyl-CoA C-acetyltransferase: atoB (lpg1825), lpg1597.
